Primary amine metabolism in Escherichia coli KTE58
Subsystem of AGORA2 Escherichia coli KTE58, a genome-scale metabolic model of Escherichia coli KTE58, version 2.01. It holds 4 reactions and 5 genes.

1. N-Methyl-2-oxoglutaramate methylamidohydrolase
   H2O + N-Methyl-2-oxoglutaramate <-> 2-Oxoglutarate + methylammonium  (cytosol)
   Genes: A1SO_RS01505 or WP_001297937.1

2. Octopamine hydro-lyase (deaminating)
   p-Hydroxyphenylethanolamine <-> (4-hydroxyphenyl)acetaldehyde + Ammonium  (cytosol)
   Genes: WP_001350710.1 or A1SO_RS10035

3. NADH:trimethylamine-N-oxide oxidoreductase, irreversible
   FAD + H2O + trimethylamine -> FADH2 + H+ + Trimethylamine N-oxide  (cytosol)
   Genes: A1SO_RS16445

4. NADH:trimethylamine-N-oxide oxidorductase, irreversible
   2 H+ + NADH + Trimethylamine N-oxide -> H2O + NAD+ + trimethylamine  (cytosol)
   Genes: A1SO_RS16445